Styrene degradation - Flavobacterium sp. SLB02
KEGG pathway flz00643
Organism: Flavobacterium sp. SLB02 (Prokaryotes > Bacteria > Bacteroidota > Flavobacterium)
Projected from a reference pathway through KEGG orthologs, so not all of it need apply to this organism.
Only part of this genome's gene assignments is listed here.
Class: Metabolism > Xenobiotics biodegradation and metabolism

Reactions:
  4-Fumarylacetoacetate => Fumarate + Acetoacetate. Acetoacetate + Fumarate <=> 4-Fumarylacetoacetate + H2O (R01364, EC 3.7.1.2). Catalysed by fumarylacetoacetase: fahA (GIY83_11130).
